# Aminoacyl-tRNA biosynthesis - Delftia sp. UGAL515B_04
KEGG pathway delu00970
Organism: Delftia sp. UGAL515B_04 (Prokaryotes > Bacteria > Betaproteobacteria > Delftia)
Derived from the reference map by orthology, which does not show that the pathway is active here.
Only part of this genome's gene assignments is listed here.
Class: Genetic Information Processing > Translation

Reactions:
L-Tyrosine => L-Tyrosyl-tRNA(Tyr). ATP + L-Tyrosine + tRNA(Tyr) <=> AMP + Diphosphate + L-Tyrosyl-tRNA(Tyr) (R02918, EC 6.1.1.1). Catalysed by tyrosyl-tRNA synthetase: tyrS (OK021_09465).
L-Arginine => L-Arginyl-tRNA(Arg). ATP + L-Arginine + tRNA(Arg) <=> AMP + Diphosphate + L-Arginyl-tRNA(Arg) (R03646, EC 6.1.1.19). Catalysed by arginyl-tRNA synthetase: argS (OK021_05180).
L-Asparaginyl-tRNA(Asn) => L-Aspartyl-tRNA(Asn). L-Asparaginyl-tRNA(Asn) + L-Glutamate + Orthophosphate + ADP <=> L-Aspartyl-tRNA(Asn) + L-Glutamine + ATP + H2O (R04212, EC 6.3.5.6). Catalysed by aspartyl-tRNA(Asn)/glutamyl-tRNA(Gln) amidotransferase subunit B: gatB (OK021_07695); aspartyl-tRNA(Asn)/glutamyl-tRNA(Gln) amidotransferase subunit C: gatC (OK021_07705).
Glutaminyl-tRNA => L-Glutamyl-tRNA(Gln). Glutaminyl-tRNA + L-Glutamate + Orthophosphate + ADP <=> L-Glutamyl-tRNA(Gln) + L-Glutamine + ATP + H2O (R03905, EC 6.3.5.7). Catalysed by aspartyl-tRNA(Asn)/glutamyl-tRNA(Gln) amidotransferase subunit B: gatB; aspartyl-tRNA(Asn)/glutamyl-tRNA(Gln) amidotransferase subunit C: gatC.
Glycine => Glycyl-tRNA(Gly). ATP + Glycine + tRNA(Gly) <=> AMP + Diphosphate + Glycyl-tRNA(Gly) (R03654, EC 6.1.1.14). Catalysed by glycyl-tRNA synthetase alpha chain: glyQ (OK021_01980).
L-Lysine => L-Lysyl-tRNA. ATP + L-Lysine + tRNA(Lys) <=> AMP + Diphosphate + L-Lysyl-tRNA (R03658, EC 6.1.1.6). Catalysed by lysyl-tRNA synthetase, class II: lysS (OK021_13165).
L-Methionyl-tRNA + 10-Formyltetrahydrofolate <=> Tetrahydrofolate + N-Formylmethionyl-tRNA (R03940, EC 2.1.2.9). Catalysed by methionyl-tRNA formyltransferase: fmt (OK021_04315).
L-Phenylalanine => L-Phenylalanyl-tRNA(Phe). ATP + L-Phenylalanine + tRNA(Phe) <=> AMP + Diphosphate + L-Phenylalanyl-tRNA(Phe) (R03660, EC 6.1.1.20). Catalysed by phenylalanyl-tRNA synthetase beta chain: pheT (OK021_16715).
L-Serine => L-Seryl-tRNA(Ser). ATP + L-Serine + tRNA(Ser) <=> AMP + Diphosphate + L-Seryl-tRNA(Ser) (R03662, EC 6.1.1.11). Catalysed by seryl-tRNA synthetase: serS (OK021_29365).
L-Glutamate => L-Glutamyl-tRNA(Glu). tRNA(Glu) + L-Glutamate + ATP <=> L-Glutamyl-tRNA(Glu) + Diphosphate + AMP (R05578, EC 6.1.1.17). Catalysed by glutamyl-tRNA synthetase: gltX (OK021_15820).
L-Serine => L-Seryl-tRNA(Sec). ATP + L-Serine + tRNA(Sec) <=> AMP + Diphosphate + L-Seryl-tRNA(Sec) (R08218, EC 6.1.1.11). Catalysed by seryl-tRNA synthetase: serS.

Other genes on the map:
OK021_12205: tRNA-Arg [K14219]
OK021_15860: tRNA-Asp [K14221]
